One subsystem of KBase model GCF_000014585.1, a genome-scale metabolic model of Synechococcus sp. CC9311: 5 reactions and 7 genes.
The model file names no subsystems; reactions are grouped by the subsystem or pathway that their identifiers have in BiGG, VMH, KEGG or MetaCyc, so a group may be only a fragment of its pathway.

1. ATP:D-ribulose-5-phosphate 1-phosphotransferase, EC 2.7.1.19
   ATP + D-Ribulose5-phosphate <-> ADP + H+ + D-Ribulose 1,5-bisphosphate  (cytosol)
   Genes: SYNC_RS07935
   KEGG R01523

2. 3-phospho-D-glycerate carboxy-lyase (dimerizing; D-ribulose-1,5-bisphosphate-forming), EC 4.1.1.39
   H2O + CO2 + D-Ribulose 1,5-bisphosphate <-> 2 H+ + 2 3-Phosphoglycerate  (cytosol)
   Genes: SYNC_RS09045 or SYNC_RS09040
   KEGG R00024

3. Sedoheptulose 1,7-bisphosphate D-glyceraldehyde-3-phosphate-lyase, EC 4.1.2.-, 4.1.2.13
   Sedoheptulose 1,7-bisphosphate <-> Glycerone-phosphate + D-Erythrose4-phosphate  (cytosol)
   Genes: SYNC_RS07900 or SYNC_RS07905
   KEGG R01829

4. D-Fructose 6-phosphate:D-glyceraldehyde-3-phosphate glycolaldehyde transferase, EC 2.2.1.1
   D-fructose-6-phosphate + Glyceraldehyde3-phosphate <-> D-Xylulose5-phosphate + D-Erythrose4-phosphate  (cytosol)
   Genes: SYNC_RS00680
   KEGG R01067

5. Sedoheptulose 1,7-bisphosphate 1-phosphohydrolase, EC 3.1.3.11, 3.1.3.37
   H2O + Sedoheptulose 1,7-bisphosphate -> Phosphate + Sedoheptulose7-phosphate  (cytosol)
   Genes: SYNC_RS07810
   KEGG R01845

Subsystem: Carbon fixation in photosynthetic organisms